AGORA2 Helicobacter pylori GAM80Ai: Xenobiotics metabolism
Organism: Helicobacter pylori GAM80Ai
23 reactions and 13 genes.
Reactions are grouped by the subsystem they have in other AGORA2 strains.

1. alcophosphamide:NAD+ oxidoreductase (APOR)
   Aldophosphamide + H+ + NADH ⇌ Alcophosphamide + NAD+  (cytoplasm)
   Genes: HMPREF1426_RS09620 or WP_025448263.1 or HMPREF1426_RS07135

2. 2-carboxybenzaldehyde dehydrogenase (CBZALDDH)
   H2O + NAD+ + o-Formylbenzoic acid ⇌ 2 H+ + NADH + Phthalate  (cytoplasm)
   Genes: HMPREF1426_RS08560 or WP_001964220.1

3. 2-chloro-2,5-dihydro-5-oxofuran-2-acetate lyase (CDHOFAL)
   H+ + 2,3,5-Trichloro-cis,cis-muconate ⇌ Hydrochloric Acid + 2,5-Dichloro-carboxymethylenebut-2-en-4-olide  (cytoplasm)
   Genes: WP_001964157.1

4. 3-Chloro-cis,cis-muconate cycloisomerisation (CLMCI)
   3-Chloro-cis,cis-muconate + H+ ⇌ Hydrochloric Acid + 4-Carboxymethylenebut-2-en-4-olide  (cytoplasm)
   Genes: WP_001964157.1

5. 2,5-Dichloro-cis,cis-muconate synthase (DCMS)
   Hydrochloric Acid + trans-2-Chlorodienelactone ⇌ 2,5-Dichloro-cis,cis-muconate + H+  (cytoplasm)
   Genes: WP_001964157.1

6. cis-3-Chloro-2-propene-1-ol:NAD+ oxidoreductase (CLPOR)
   cis-3-Chloro-2-propene-1-ol + NAD+ ⇌ cis-3-Chloroallyl aldehyde + H+ + NADH  (cytoplasm)
   Genes: HMPREF1426_RS09620 or WP_025448263.1 or HMPREF1426_RS07135

7. 5-deoxy-5-fluorocytidine aminohydrolase (DOFCAH)
   5-Deoxy-5-fluorocytidine + H2O + H+ ⇌ 5-Deoxy-5-fluorouridine + Ammonium  (cytoplasm)
   Genes: HMPREF1426_RS09315

8. formaldehyde:NAD+ oxidoreductase (mycothiol-formylating) (FALDOR)
   formaldehyde + Mycothiol + NAD+ ⇌ H+ + NADH + S-Formylmycothiol  (cytoplasm)
   Genes: WP_001964220.1 or HMPREF1426_RS08560

9. 5-fluoromuconolactone lyase (decyclizing) (FMLL)
   2-Fluoro-cis,cis-muconate + H+ ⇌ 5-Fluoromuconolactone  (cytoplasm)
   Genes: WP_001964157.1

10. 5-fluorouridine monophosphate:diphosphate phospho-alpha-D-ribosyl-transferase (FUMNPRT)
   5-Fluorouracil + H+ + 5-Phospho-alpha-D-ribose 1-diphosphate ⇌ 5-Fluorouridine monophosphate + Diphosphate  (cytoplasm)
   Genes: WP_025448281.1

11. ATP:guanidinoethyyl-methyl-phosphate phosphotransferase (GEMPPT)
   ATP + Guanidinoethyl methyl phosphate ⇌ ADP + H+ + N-Phosphoguanidinoethyl methyl phosphate  (cytoplasm)
   Genes: HMPREF1426_RS06620

12. Trichloroethanol:NAD+ Oxidoreductase (HMR_7038), EC 1.1.1.1
   Chloral Hydrate + H+ + NADH → Trichloroethanol + H2O + NAD+  (cytoplasm)
   Genes: HMPREF1426_RS07135 or WP_025448263.1 or HMPREF1426_RS09620

13. 4-Hydroxymethylsalicylaldehyde: NAD+ Oxidoreductase (HMSALDOR)
   2-Hydroxy-4-hydroxymethyl-benzaldehyde + H2O + NAD+ ⇌ 4-Hydroxymethylsalicylate + 2 H+ + NADH  (cytoplasm)
   Genes: WP_001964220.1 or HMPREF1426_RS08560

14. 1-Hydroxy-2-naphthaldehyde: NAD+ Oxidoreductase (HNALDOR)
   1-Hydroxy-2-naphthaldehyde + H2O + NAD+ ⇌ 1-Hydroxy-2-naphthoate + 2 H+ + NADH  (cytoplasm)
   Genes: HMPREF1426_RS08560 or WP_001964220.1

15. 4-hydroxy-5-phenyltetrahydro-1,3-oxazin-2-one:NAD+ oxidoreductase (HPTHOOR)
   4-Hydroxy-5-phenyltetrahydro-1,3-oxazin-2-one + NAD+ ⇌ 5-Phenyl-1,3-oxazinane-2,4-dione + H+ + NADH  (cytoplasm)
   Genes: WP_025448263.1 or HMPREF1426_RS07135 or HMPREF1426_RS09620

16. ATP:5-methyldeoxycytidine-5-phosphate phosphotransferase (MDOCPPT)
   ATP + Deoxy-5-methylcytidylate ⇌ 5-Methyldeoxycytidine diphosphate + ADP  (cytoplasm)
   Genes: WP_001964249.1

17. 3-Methylsalicylaldehyde: NAD+ Oxidoreductase (MSALDOR)
   H2O + 2-Hydroxy-3-methylbenzaldehyde + NAD+ ⇌ 3-Methylsalicylate + 2 H+ + NADH  (cytoplasm)
   Genes: WP_001964220.1 or HMPREF1426_RS08560

18. 1-Naphthaldehyde: NAD+ Oxidoreductase (NPTHALDOR)
   1-Naphthaldehyde + H2O + NAD+ ⇌ alpha-Naphthoic acid + 2 H+ + NADH  (cytoplasm)
   Genes: WP_001964220.1 or HMPREF1426_RS08560

19. 2-Naphthaldehyde: NAD+ Oxidoreductase (NPTHLTOR)
   2-Naphthaldehyde + H2O + NAD+ ⇌ beta-Naphthoic acid + 2 H+ + NADH  (cytoplasm)
   Genes: WP_001964220.1 or HMPREF1426_RS08560

20. 2-phenyl-1,3-propanediol monocarbamate:NAD+ oxidoreductase (PPDMCOR)
   2-Phenyl-1,3-propanediol monocarbamate + NAD+ ⇌ 3-Carbamoyl-2-phenylpropionaldehyde + H+ + NADH  (cytoplasm)
   Genes: HMPREF1426_RS09620 or HMPREF1426_RS07135 or WP_025448263.1

21. trans-3-Chloro-2-propene-1-ol:NAD+ oxidoreductase (TCLPOR)
   NAD+ + trans-3-Chloro-2-propene-1-ol ⇌ H+ + NADH + trans-3-Chloroallyl aldehyde  (cytoplasm)
   Genes: HMPREF1426_RS09620 or WP_025448263.1 or HMPREF1426_RS07135

22. 6-thioinosine 5-monophosphate:NAD+ oxidoreductase (TIMNPOR)
   6-Thioinosine 5-monophosphate + H2O + NAD+ ⇌ 6-Thioxanthine 5-monophosphate + H+ + NADH  (cytoplasm)
   Genes: WP_001963021.1

23. ATP:viomycin O-phosphotransferase (VMCNPT)
   ATP + Viomycin ⇌ ADP + H+ + O-Phosphoviomycin  (cytoplasm)
   Genes: WP_001279207.1 or HMPREF1426_RS03760